Model Exported from COBRA Toolbox (emilpaulitz/PCM): Plastoquinone biosynthesis
Organism: an organism or community that the file does not name
5 reactions and 10 genes.

reaction | equation | compartment | EC | gene rule | PMID
L-tyrosine:2-oxoglutarate aminotransferase | alpha-Ketoglutarate, 2-Oxoglutarate + H+, proton + L-Tyrosine ⇌ Glutamate + 3-(4-Hydroxyphenyl)pyruvate | chloroplast | 2.6.1.1, 2.6.1.9 | At1g71920 or At2g22250 or At4g31990 or At5g10330 or At5g11520 | -
4-hydroxyphenylpyruvate:oxygen oxidoreductase (hydroxylating,decarboxylating); 1.13.11.27 | O2, oxygen + 3-(4-Hydroxyphenyl)pyruvate → CO2, carbon dioxide + Homogentisate | chloroplast | 1.13.11.27 | At1g06570 | -
all-trans-nonaprenyl-diphosphate:homogentisate nonaprenyltransferase (decarboxylating); 2.5.1.117 | all-trans-Nonaprenyl diphosphate + Homogentisate ⇌ CO2, carbon dioxide + Diphosphate, Pyrophosphate + 3 H+, proton + 2-Methyl-6-solanyl-1,4-benzoquinol | chloroplast | 2.5.1.117 | At3g11945 | -
geranylgeranyl-diphosphate:isopentenyl-diphosphate transtransferase (adding 5 isopentenyl units; 2.5.1.85 | 3 H+, proton + 5 [PR0101] Isopentenyl_diphosphate + Geranylgeranyl_diphosphate → 5 Diphosphate, Pyrophosphate + all-trans-Nonaprenyl diphosphate | chloroplast | 2.5.1.85 | At1g17050 or At1g78510 | -
S-adenosyl-L-methionine:2-methyl-6-solanyl-1,4-benzoquinol C3-methyltransferase | S-Adenosylmethionine + 2-Methyl-6-solanyl-1,4-benzoquinol → Adenosylhomocysteine + H+, proton + Plastoquinol-9 | chloroplast | 2.1.1.295 | At3g63410 | -